Organism: Bos taurus
Category: Metabolic
Propagated by homology from PW041419

Description
A triglyceride (TG, triacylglycerol, TAG, or triacylglyceride) is an ester derived from glycerol and three fatty acids. Triglycerides are the main constituents of body fat in humans and other animals, as well as vegetable fat. They are also present in the blood to enable the bidirectional transference of adipose fat and blood glucose from the liver, and are a major component of human skin oils. (Wikipedia) De novo biosynthesis of triglycerides is also known as the phosphatidic acid pathway, and it is mainly associated with the liver and adipose tissue. All membrane-localized enzymes are coloured dark green in the image. First, dihydroxyacetone phosphate (or glycerone phosphate) from glycolysis is used by the cytosolic enzyme glycerol-3-phosphate dehydrogenase [NAD(+)] to synthesize sn-glycerol 3-phosphate. Second, the mitochondrial outer membrane enzyme glycerol-3-phosphate acyltransferase esterifies an acyl-group to the sn-1 position of sn-glycerol 3-phosphate to form 1-acyl-sn-glycerol 3-phosphate (lysophosphatidic acid or LPA). The next three steps are localized to the endoplasmic reticulum membrane. The enzyme 1-acyl-sn-glycerol-3-phosphate acyltransferase converts LPA into phosphatidic acid (1,2-diacyl-sn-glycerol 3-phosphate) by esterifying an acyl-group to the sn-2 position of the glycerol backbone. Next, magnesium-dependent phosphatidate phosphatase catalyzes the conversion of phosphatidic acid into diacylglycerol. Last, the enzyme diacylglycerol O-acyltransferase synthesizes triacylglycerol from diacylglycerol and a fatty acyl-CoA.

Proteins
Glycerol-3-phosphate dehydrogenase [NAD(+)], cytoplasmic (GPD1, Q5EA88)

Metabolites
Coenzyme A; DG(i-20:0/i-17:0/0:0); Dihydroxyacetone phosphate; Docosanoyl-CoA; Glycerol 3-phosphate; Hydrogen Ion; Isoeicosanoyl-CoA; Isoheptadecanoyl-CoA; LysoPA(i-20:0/0:0); NAD; NADH; PA(i-20:0/i-17:0); Phosphate; TG(i-20:0/i-17:0/22:0); Water

Reactions among these elements
1. Dihydroxyacetone phosphate + NADH => Glycerol 3-phosphate + NAD; catalyst: Glycerol-3-phosphate dehydrogenase [NAD(+)], cytoplasmic (GPD1)
2. Isoeicosanoyl-CoA + Glycerol 3-phosphate => Coenzyme A + LysoPA(i-20:0/0:0); catalyst: Glycerol-3-phosphate acyltransferase (GNPAT)
3. LysoPA(i-20:0/0:0) + Isoheptadecanoyl-CoA => Coenzyme A + PA(i-20:0/i-17:0); catalyst: 1-Acyl-sn-glycerol-3-phosphate acyltransferase (AGPAT1)
4. PA(i-20:0/i-17:0) + Water => DG(i-20:0/i-17:0/0:0) + Phosphate; catalyst: Phosphatidate phosphatase
5. DG(i-20:0/i-17:0/0:0) + Docosanoyl-CoA => TG(i-20:0/i-17:0/22:0) + Coenzyme A; catalyst: Diacylglycerol O-acyltransferase

Pathway: De Novo Triacylglycerol Biosynthesis TG(i-20:0/i-17:0/22:0) (PW165892)